32021.6 (emmamglass/Bacterial_Pathogens_GENRE_Database): Propanoate metabolism
Organism: Campylobacter jejuni subsp. doylei
8 reactions and 7 genes.
The model file names no subsystems; reactions are grouped by the subsystem or pathway that their identifiers have in BiGG, VMH, KEGG or MetaCyc, so a group may be only a fragment of its pathway.
Identifiers like clg:Calag_0490 are KEGG genes, often of other species, which seem to stand in for this genome's matching genes.

reaction | equation | compartment | EC | gene rule | PMID
2-Hydroxybutane-1,2,3-tricarboxylate hydro-lyase | 2-Methylcitrate <-> cis-2-Methylaconitate + H2O | cytosol | 4.2.1.79 | clg:Calag_0490 | -
2-Methylisocitrate Dehydratase | H2O + cis-2-Methylaconitate <-> Methylisocitrate | cytosol | 4.2.1.99 | cjd:JJD26997_0985 | -
ATP:propanoate phosphotransferase | Propionate + ATP <-> Propionyl phosphate + ADP | cytosol | 2.7.2.1, 2.7.2.15 | cjd:JJD26997_1318 | -
PTAALT-RXN | Propionyl-CoA + Phosphate <-> CoA + Propionyl phosphate | cytosol | 2.3.1.-, 2.3.1.222, 2.3.1.8 | cjd:JJD26997_1319 | -
1-Aminocyclopropane-1-Carboxylate Deaminase | 1-Aminocyclopropane-1-carboxylate + H2O <-> NH3 + 2-Oxobutyrate | cytosol | 3.5.99.7, 4.1.99.4- | cjd:JJD26997_1068 | -
2-Hydroxybutyrate:NAD+ oxidoreductase | 2-Hydroxybutyrate + NAD <-> NADH + H+ + 2-Oxobutyrate | cytosol | 1.1.1.27 | cjer:H730_06775 | -
ATP:propanoate adenyltransferase | ATP + Propionate -> Propionyladenylate + PPi | cytosol | 6.2.1.1, 6.2.1.17 | cjd:JJD26997_1889 | -
Propionyladenylate:Coa Propionyltransferase | CoA + Propionyladenylate <-> AMP + H+ + Propionyl-CoA | cytosol | 6.2.1.1, 6.2.1.17 | cjd:JJD26997_1889 | -

Genes: clg:Calag_0490, cjd:JJD26997_1318, cjd:JJD26997_0985, cjd:JJD26997_1319, cjd:JJD26997_1068, cjer:H730_06775, cjd:JJD26997_1889